A KEGG organism pathway
Organism: Francisella philomiragia O#319-036 (Prokaryotes > Bacteria > other Gammaproteobacteria > Francisella)
Projected from a reference pathway through KEGG orthologs, so not all of it need apply to this organism.

Reaction sequence 1 (genes listed for only part of it):
Step 1: GTP => 2,5-Diamino-6-(5-phospho-D-ribosylamino)pyrimidin-4(3H)-one. GTP + 4 H2O <=> Formate + 2,5-Diamino-6-(5-phospho-D-ribosylamino)pyrimidin-4(3H)-one + 2 Orthophosphate (R00425, EC 3.5.4.25). Catalysed by 3,4-dihydroxy 2-butanone 4-phosphate synthase / GTP cyclohydrolase II: ribB (LA56_1454).
Step 2: 2,5-Diamino-6-(5-phospho-D-ribosylamino)pyrimidin-4(3H)-one => 5-Amino-6-(5'-phosphoribosylamino)uracil. 2,5-Diamino-6-(5-phospho-D-ribosylamino)pyrimidin-4(3H)-one + H2O <=> 5-Amino-6-(5'-phosphoribosylamino)uracil + Ammonia (R03459, EC 3.5.4.26). Catalysed by diaminohydroxyphosphoribosylaminopyrimidine deaminase / 5-amino-6-(5-phosphoribosylamino)uracil reductase: ribD (LA56_1456).
Step 3: 5-Amino-6-(5'-phosphoribosylamino)uracil => 5-Amino-6-(5'-phospho-D-ribitylamino)uracil. 5-Amino-6-(5'-phospho-D-ribitylamino)uracil + NADP+ <=> 5-Amino-6-(5'-phosphoribosylamino)uracil + NADPH + H+ (R03458, EC 1.1.1.193). Catalysed by diaminohydroxyphosphoribosylaminopyrimidine deaminase / 5-amino-6-(5-phosphoribosylamino)uracil reductase: ribD.
Step 4: 5-Amino-6-(5'-phospho-D-ribitylamino)uracil => 5-Amino-6-(1-D-ribitylamino)uracil. Reaction R07280. No gene is listed for this step.
Step 5: New starting compound: D-Ribulose 5-phosphate => L-3,4-Dihydroxybutan-2-one 4-phosphate. D-Ribulose 5-phosphate <=> L-3,4-Dihydroxybutan-2-one 4-phosphate + Formate (R07281, EC 4.1.99.12). Catalysed by 3,4-dihydroxy 2-butanone 4-phosphate synthase / GTP cyclohydrolase II: ribB.
Step 6: 5-Amino-6-(1-D-ribitylamino)uracil + L-3,4-Dihydroxybutan-2-one 4-phosphate => 6,7-Dimethyl-8-(D-ribityl)lumazine. 5-Amino-6-(1-D-ribitylamino)uracil + L-3,4-Dihydroxybutan-2-one 4-phosphate <=> 6,7-Dimethyl-8-(D-ribityl)lumazine + 2 H2O + Orthophosphate (R04457, EC 2.5.1.78). Catalysed by 6,7-dimethyl-8-ribityllumazine synthase: ribH (LA56_1453).
Step 7: 6,7-Dimethyl-8-(D-ribityl)lumazine => Riboflavin. 2 6,7-Dimethyl-8-(D-ribityl)lumazine <=> Riboflavin + 5-Amino-6-(1-D-ribitylamino)uracil (R00066, EC 2.5.1.9). Catalysed by riboflavin synthase: ribE (LA56_1455).
Step 8: Riboflavin => FMN. ATP + Riboflavin <=> ADP + FMN (R00549, EC 2.7.1.26). Catalysed by riboflavin kinase / FMN adenylyltransferase: ribF (LA56_1782).
Step 9: FMN => FAD. ATP + FMN <=> Diphosphate + FAD (R00161, EC 2.7.7.2). Catalysed by riboflavin kinase / FMN adenylyltransferase: ribF.

Further reactions:
FMN => Riboflavin. FMN + H2O <=> Riboflavin + Orthophosphate (R00548, EC 3.1.3.2). Catalysed by acid phosphatase (class A): LA56_713.

Name of this pathway: Riboflavin metabolism - Francisella philomiragia O#319-036
KEGG pathway fpm00740
Class: Metabolism > Metabolism of cofactors and vitamins
